One subsystem of AGORA2 Enterococcus faecalis R508, a genome-scale metabolic model of Enterococcus faecalis R508, version 2.01: 3 reactions and 7 genes.

- Biotin amide + Water <=> Biotin + Ammonium in the cytosol. Biotin-amide amidohydrolase, encoded by HMPREF1344_RS10470 or HMPREF1344_RS08820.
- Holocarboxylase (biotin covalent bound to Lys residue of apoC) + ATP + Bicarbonate => ADP + Carboxybiotin-carboxyl-carrier protein + proton + hydrogenphosphate in the cytosol. biotin-carboxyl-carrier-protein:carbon-dioxide ligase (ADP-forming), encoded by (unknown gene and HMPREF1344_RS10720 and HMPREF1344_RS07270 and HMPREF1344_RS07280) or (WP_002420109.1 or WP_002408810.1).
- Biocytin + Water => Biotin + L-lysine in the cytosol. Biotinidase (Biotin) (EC 3.5.1.12), encoded by HMPREF1344_RS08820 or HMPREF1344_RS10470.

Subsystem: Biotin metabolism